Purine catabolism in Mycobacterium abscessus 4S 0726 RB
Subsystem of AGORA2 Mycobacterium abscessus 4S 0726 RB, a genome-scale metabolic model of Mycobacterium abscessus 4S 0726 RB, version 2.01. It holds 13 reactions and 14 genes.
Reactions are grouped by the subsystem they have in other AGORA2 strains.

1. 5aizc decarboxylase (5AIZCDC), EC 4.1.1.21
   5-amino-1-(5-phospho-D-ribosyl)imidazole-4-carboxylate + proton => 5-amino-1-(5-phospho-D-ribosyl)imidazole + Carbon dioxide  (cytoplasm)
   Genes: (HK00_RS08865 and HK00_RS08860) or HK00_RS08860 or HK00_RS08865

2. Adenosine Deaminase (ADA), EC 3.5.4.4
   Adenosine + Water + proton => Inosine + Ammonium  (cytoplasm)
   Genes: HK00_RS08615

3. Purine-Nucleoside Phosphorylase (Inosine) (PUNP5), EC 2.4.2.1, 2.4.2.15
   Inosine + hydrogenphosphate <=> Hypoxanthine + alpha-D-Ribose 1-phosphate  (cytoplasm)
   Genes: HK00_RS08665

4. Purine-Nucleoside Phosphorylase (Deoxyinosine) (PUNP6), EC 2.4.2.1, 2.4.2.4
   Deoxyinosine + hydrogenphosphate <=> 2-Deoxy-D-ribose 1-phosphate + Hypoxanthine  (cytoplasm)
   Genes: HK00_RS08665

5. Purine-Nucleoside Phosphorylase (Deoxyadenosine) (PUNP2), EC 2.4.2.1
   2-deoxyadenosine + hydrogenphosphate <=> 2-Deoxy-D-ribose 1-phosphate + Adenine  (cytoplasm)
   Genes: HK00_RS08665

6. Purine-Nucleoside Phosphorylase (Deoxyguanosine) (PUNP4), EC 2.4.2.1, 2.4.2.4
   Deoxyguanosine + hydrogenphosphate <=> 2-Deoxy-D-ribose 1-phosphate + Guanine  (cytoplasm)
   Genes: HK00_RS08665

7. Guanine Deaminase (GUAD), EC 3.5.4.3
   Guanine + Water + proton => Ammonium + Xanthine  (cytoplasm)
   Genes: HK00_RS12510 or HK00_RS12515 or HK00_RS02240

8. Xanthine phosphoribosyltransferase, reversible (XPPTr), EC 2.4.2.22, 2.4.2.8
   Diphosphate + Xanthosine 5-phosphate <=> 5-Phospho-alpha-D-ribose 1-diphosphate + Xanthine  (cytoplasm)
   Genes: HK00_RS00195

9. Xanthine:NAD+ Oxidoreductase (r0502), EC 1.17.1.4
   Water + Nicotinamide adenine dinucleotide + Xanthine => proton + Nicotinamide adenine dinucleotide - reduced + Urate  (cytoplasm)
   Genes: HK00_RS12525 and HK00_RS12525 and HK00_RS12520

10. urate[c]:oxygen oxidoreductase (URAOX), EC 1.7.3.3
   Water + O2 + Urate => 5-Hydroxyisourate + Hydrogen peroxide  (cytoplasm)
   Genes: HK00_RS00230 or HK00_RS12495

11. Purine-Nucleoside Phosphorylase (Guanosine) (PUNP3), EC 2.4.2.1, 2.4.2.15
   Guanosine + hydrogenphosphate <=> Guanine + alpha-D-Ribose 1-phosphate  (cytoplasm)
   Genes: HK00_RS08665

12. adenosine hydrolase (ADNUC), EC 3.2.2.8
   Adenosine + Water => Adenine + D-ribose  (cytoplasm)
   Genes: HK00_RS08410

13. Allantoate amidinohydrolase (ALLTAH), EC 3.5.3.4
   allantoate + Water <=> (-)-Ureidoglycolate + Urea  (cytoplasm)
   Genes: HK00_RS12455

Genes: HK00_RS08865, HK00_RS08860, HK00_RS08615, HK00_RS08410, HK00_RS12455, HK00_RS12510, HK00_RS12515, HK00_RS02240, HK00_RS08665, HK00_RS00230, HK00_RS12495, HK00_RS00195, HK00_RS12525, HK00_RS12520